Cardiolipin Biosynthesis CL(18:1(9Z)/18:0/20:4(5Z,8Z,11Z,14Z)/16:1(9Z)) (SMP0291961)

Organism: Mus musculus
Category: Metabolite Pathway / Metabolic

Description
Cardiolipin (CL) is an important component of the inner mitochondrial membrane where it constitutes about 20% of the total lipid composition. It is essential for the optimal function of numerous enzymes that are involved in mitochondrial energy metabolism (Wikipedia). Cardiolipin biosynthesis occurs mainly in the mitochondria, but there also exists an alternative synthesis route for CDP-diacylglycerol that takes place in the endoplasmic reticulum. This second route may supplement this pathway. All membrane-localized enzymes are coloured dark green in the image. First, dihydroxyacetone phosphate (or glycerone phosphate) from glycolysis is used by the cytosolic enzyme glycerol-3-phosphate dehydrogenase [NAD(+)] to synthesize sn-glycerol 3-phosphate. Second, the mitochondrial outer membrane enzyme glycerol-3-phosphate acyltransferase esterifies an acyl-group to the sn-1 position of sn-glycerol 3-phosphate to form 1-acyl-sn-glycerol 3-phosphate (lysophosphatidic acid or LPA). Third, the enzyme 1-acyl-sn-glycerol-3-phosphate acyltransferase converts LPA into phosphatidic acid (PA or 1,2-diacyl-sn-glycerol 3-phosphate) by esterifying an acyl-group to the sn-2 position of the glycerol backbone. PA is then transferred to the inner mitochondrial membrane to continue cardiolipin synthesis. Fourth, magnesium-dependent phosphatidate cytidylyltransferase catalyzes the conversion of PA into CDP-diacylglycerol. Fifth, CDP-diacylglycerol--glycerol-3-phosphate 3-phosphatidyltransferase synthesizes phosphatidylglycerophosphate (PGP). Sixth, phosphatidylglycerophosphatase and protein-tyrosine phosphatase dephosphorylates PGP to form phosphatidylglycerol (PG). Last, cardiolipin synthase catalyzes the synthesis of cardiolipin by transferring a phosphatidyl group from a second CDP-diacylglycerol to PG. It requires a divalent metal cation cofactor.

Reactions among these elements
1. Dihydroxyacetone phosphate + NADH => Glycerol 3-phosphate + NAD; enzyme: Glycerol-3-phosphate dehydrogenase [NAD(+)], cytoplasmic (Gpd1)
2. Oleoyl-CoA + Glycerol 3-phosphate => Coenzyme A + LysoPA(18:1(9Z)/0:0); enzyme: Glycerol-3-phosphate acyltransferase (Gpam), glycerol-3-phosphate acyltransferase
3. LysoPA(18:1(9Z)/0:0) + Stearoyl-CoA => PA(18:1(9Z)/18:0) + Coenzyme A; enzyme: 1-Acyl-sn-glycerol-3-phosphate acyltransferase epsilon (Agpat5)
4. Cytidine triphosphate + PA(18:1(9Z)/18:0) => Pyrophosphate + CDP-DG(18:1(9Z)/18:0); enzyme: Phosphatidate cytidylyltransferase 2 (Cds2)
5. CDP-DG(18:1(9Z)/18:0) + Glycerol 3-phosphate => PGP(18:1(9Z)/18:0) + Cytidine monophosphate; enzyme: CDP-diacylglycerol--glycerol-3-phosphate 3-phosphatidyltransferase, mitochondrial (Pgs1)

Proteins
Glycerol-3-phosphate dehydrogenase [NAD(+)], cytoplasmic (Gpd1, P13707); Glycerol-3-phosphate dehydrogenase [NAD(+)], cytoplasmic (Gpd1, Q5DTS5); 1-Acyl-sn-glycerol-3-phosphate acyltransferase epsilon (Agpat5, Q9D1E8); 1-acyl-sn-glycerol-3-phosphate acyltransferase epsilon (Agpat5, Q8CGN6); Phosphatidate cytidylyltransferase 2 (Cds2, Q99L43); Phosphatidate cytidylyltransferase 2 (Cds2, Q6NSU1); CDP-diacylglycerol--glycerol-3-phosphate 3-phosphatidyltransferase, mitochondrial (Pgs1, Q8BHF7); CDP-diacylglycerol--glycerol-3-phosphate 3-phosphatidyltransferase, mitochondrial (Pgs1, Q8R4R7); Phosphatidylglycerophosphatase and protein-tyrosine phosphatase 1 (Ptpmt1, Q66GT5); Phosphatidylglycerophosphatase and protein-tyrosine phosphatase 1 (Ptpmt1, Q9D622); Glycerol-3-phosphate acyltransferase; Cardiolipin synthase

Genes in the diagram
Gpam, Crls1

Metabolites
CDP-DG(18:1(9Z)/18:0); CDP-DG(20:4(5Z,8Z,11Z,14Z)/16:1(9Z)); Coenzyme A; Cytidine monophosphate; Cytidine triphosphate; Dihydroxyacetone phosphate; Glycerol 3-phosphate; Hydrogen Ion; LysoPA(18:1(9Z)/0:0); NAD; NADH; Oleoyl-CoA; PA(18:1(9Z)/18:0); PG(16:0/16:0); PGP(18:1(9Z)/18:0); Phosphate; Pyrophosphate; Stearoyl-CoA; Water

References
PMID 3027100, PMID 3755721, PMID 3015943, PMID 1721057, PMID 16682971, PMID 16141072